filtered-Reactions.tbl (DriesClose/Validation-PaRMMoSaHN): bisabolene biosynthesis (engineered)
Organism: an organism or community that the file does not name
4 reactions and 2 genes.

reaction | equation | compartment | EC | gene rule | PMID
Isopentenyl-diphosphate delta3-delta2-isomerase | Isopentenyldiphosphate <-> DMAPP | cytosol | 5.3.3.2 | MAHDIM_02665 | -
Dimethylallyl-diphosphate:isopentenyl-diphosphate | Isopentenyldiphosphate + DMAPP <-> PPi + H+ + Geranyldiphosphate | cytosol | 2.5.1.1 | MAHDIM_05035 | -
Geranyl-diphosphate:isopentenyl-diphosphate geranyltrans-transferase | Isopentenyldiphosphate + Geranyldiphosphate -> PPi + H+ + Farnesyldiphosphate | cytosol | 2.5.1.10 | MAHDIM_05035 | -
Isopentenyl phosphate isomerase | Isopentenyl phosphate <-> DMAP | cytosol | 5.3.3.2 | MAHDIM_02665 | -